Propanoate metabolism in Zymomonas mobilis subsp. mobilis (strain ATCC 31821 / ZM4 / CP4)
Subsystem of Path2Models BMID000000141262, a genome-scale metabolic model of Zymomonas mobilis subsp. mobilis (strain ATCC 31821 / ZM4 / CP4). It holds 4 reactions and 7 genes.
The model assigns no subsystems; reactions are grouped by the KEGG pathway of their KEGG reaction, so a group may be only a fragment of its pathway. Arrows are two-way because the pipeline did not curate directions.

1. Acetyl-CoA:carbon-dioxide ligase (ADP-forming) (MNXR358_i), EC 6.4.1.2
   H(+) + malonyl-CoA(5-) + ADP + phosphate <-> acetyl-CoA(4-) + ATP + bicarbonate  (intracellular)
   Genes: ZMO0583 or ZMO0599 or ZMO0735 or ZMO0736
   KEGG R00742

2. propanoyl-CoA:formate C-propanoyltransferase (MNXR3938_i), EC 2.3.1.54
   formate + propionyl-CoA(4-) <-> CoA + 2-oxobutanoate  (intracellular)
   Genes: ZMO1570
   KEGG R06987

3. Succinate:CoA ligase (ADP-forming) (MNXR4958_i), EC 6.2.1.4, 6.2.1.5
   ADP + phosphate + succinyl-CoA(5-) <-> CoA + succinate(2-) + ATP  (intracellular)
   Genes: ZMO0567 or ZMO1481
   KEGG R00405

4. Succinate:CoA ligase (GDP-forming) (MNXR55927_i), EC 6.2.1.4
   H(+) + CoA + succinate(2-) + GTP <-> GDP(2-) + phosphate + succinyl-CoA(5-)  (intracellular)
   Genes: ZMO0567 or ZMO1481
   KEGG R00432

Genes: ZMO0567, ZMO1481, ZMO0583, ZMO0599, ZMO0735, ZMO0736, ZMO1570